Lactobacillus rhamnosus strain Lrh28 (Tjmoutinho/Lactobacillus): Valine, leucine and isoleucine degradation
Organism: Lacticaseibacillus rhamnosus
4 reactions and 2 genes.
The model file names no subsystems; reactions are grouped by the subsystem or pathway that their identifiers have in BiGG, VMH, KEGG or MetaCyc, so a group may be only a fragment of its pathway.

- 2-Oxoglutarate + L-Isoleucine <=> L-Glutamate + 3MOP in the cytosol. L-Isoleucine:2-oxoglutarate aminotransferase (EC 2.6.1.42), encoded by 47715_._158_._peg_._1535.
- 2-Oxoglutarate + L-Valine <=> L-Glutamate + 3-Methyl-2-oxobutanoate in the cytosol. L-Valine:2-oxoglutarate aminotransferase (EC 2.6.1.42, 2.6.1.6), encoded by 47715_._158_._peg_._1535.
- 2-Oxoglutarate + L-Leucine <=> L-Glutamate + 4MOP in the cytosol. L-Leucine:2-oxoglutarate aminotransferase (EC 2.6.1.42, 2.6.1.6, 2.6.1.67), encoded by 47715_._158_._peg_._1535.
- Acetyl-CoA + Propionyl-CoA <=> CoA + 2-Methylacetoacetyl-CoA in the cytosol. acetyl-CoA:propanoyl-CoA 2-C-acetyltransferase (EC 2.3.1.16, 2.3.1.9), encoded by 47715_._158_._peg_._567.